One subsystem of 446.995 (emmamglass/PATHGENN), a genome-scale metabolic model of Legionella pneumophila: 5 reactions and 16 genes.
The model file names no subsystems; reactions are grouped by the subsystem or pathway that their identifiers have in BiGG, VMH, KEGG or MetaCyc, so a group may be only a fragment of its pathway.
Identifiers like ipo:Ilyop_2474 are KEGG genes, often of other species, which seem to stand in for this genome's matching genes.

- Selenite + 3 NADPH + 4 H+ <-> Selenide + 3 H2O + 3 NADP in the cytosol. Hydrogen selenide:NADP+ oxidoreductase (EC 1.8.1.-, 1.8.1.9), encoded by ipo:Ilyop_2474 or hdl:HALDL1_09755 or mmin:MMIN_38450 or hlc:CHINAEXTREME10590 or ccun:CCUN_1331 or tfa:BW733_11380 or lpf:lpl1731.
- H2O + ATP + Selenide <-> AMP + Selenophosphate + Phosphate + H+ in the cytosol. Selenide,Water Dikinase (EC 2.7.9.3), encoded by bmed:GYM46_14115.
- Methylselenic acid + 2 NADPH + 3 H+ <-> Methaneselenol + 2 H2O + 2 NADP in the cytosol. methaneselenol:NADP+ oxidoreductase (EC 1.8.1.9), encoded by ipo:Ilyop_2474 or hdl:HALDL1_09755 or mmin:MMIN_38450 or hlc:CHINAEXTREME10590 or ccun:CCUN_1331 or tfa:BW733_11380 or lpf:lpl1731.
- Selenate + ATP <-> PPi + Adenylylselenate in the cytosol. ATP:selenate adenylyltransferase (EC 2.7.7.4), encoded by pmob:HG718_01310 or nde:NIDE0411 or arb:A9P82_09380 or nio:NITINOP_1277 or acry:AC20117_02190 or rpe:RPE_1761.
- Selenocystathionine + H2O <-> NH3 + Pyruvate + Selenohomocysteine in the cytosol. Selenocystathionine L-homocysteine-lyase (deaminating) (EC 4.4.1.8), encoded by fia:NA23_01565 or lpo:LPO_0971.

Genes: ipo:Ilyop_2474, hdl:HALDL1_09755, mmin:MMIN_38450, hlc:CHINAEXTREME10590, ccun:CCUN_1331, tfa:BW733_11380, lpf:lpl1731, bmed:GYM46_14115, pmob:HG718_01310, nde:NIDE0411, arb:A9P82_09380, nio:NITINOP_1277, acry:AC20117_02190, rpe:RPE_1761, fia:NA23_01565, lpo:LPO_0971

Subsystem: Selenocompound metabolism